Bacteroides thetaiotaomicron 7330 (maitevs/proyecto_redes): TETRAHYDROBIOPTERIN METABOLISM
Organism: Bacteroides thetaiotaomicron
3 reactions and 1 gene.
The model file names no subsystems; reactions are grouped by the subsystem or pathway that their identifiers have in BiGG, VMH, KEGG or MetaCyc, so a group may be only a fragment of its pathway.

1. GTP 7, 8-8, 9-Dihydrolase (r0120), EC 3.5.4.16
   GTP + H2O → Formamidopyrimidine nucleoside triphosphate  (cytosol)
   Genes: Bacteroides_thetaiotaomicron_7330___RAST_CDS_530

2. 2-Amino-4-Hydroxy-6- (Erythro-1, 2, 3-Trihydroxypropyl) Dihydropteridine Triphosphate 7, 8-8, 9-Dihydrolase (r0708), EC 3.5.4.16
   7,8-dihydroneopterin 3-triphosphate(4-) + H2O → 2,5-Diamino-6-(5-triphosphoryl-3,4-trihydroxy-2-oxopentyl)- amino-4-oxopyrimidine  (cytosol)
   Genes: Bacteroides_thetaiotaomicron_7330___RAST_CDS_530

3. GTP 7, 8-8, 9-Dihydrolase (r0777), EC 3.5.4.16
   2,5-Diaminopyrimidine nucleoside triphosphate → 2,5-Diamino-6-(5-triphosphoryl-3,4-trihydroxy-2-oxopentyl)- amino-4-oxopyrimidine  (cytosol)
   Genes: Bacteroides_thetaiotaomicron_7330___RAST_CDS_530